# Metabolic pathways - Methyloversatilis sp. RAC08 (part 6 of 7)
KEGG pathway metr01100
Organism: Methyloversatilis sp. RAC08 (Prokaryotes > Bacteria > Betaproteobacteria > Methyloversatilis)
The steps and any description are KEGG's general ones. This genome's genes are matched to them by orthology.

[Further reactions]
* D-Phenylalanine <=> Phenylpyruvate. D-Phenylalanine + H2O + Quinone <=> Phenylpyruvate + Ammonia + Hydroquinone (R01374, EC 1.4.5.1). Catalysed by D-amino-acid dehydrogenase: BSY238_359.
* 2-Phenylacetamide <=> Phenylacetic acid. 2-Phenylacetamide + H2O <=> Phenylacetic acid + Ammonia (R02540, EC 3.5.1.4). Catalysed by amidase: BSY238_1575, BSY238_1578, BSY238_2106.
* 3-Fumarylpyruvate <=> Fumarate + Pyruvate. 3-Fumarylpyruvate + H2O <=> Fumarate + Pyruvate (R01085, EC 3.7.1.20). Catalysed by fumarylpyruvate hydrolase: BSY238_2550.
* L-Phenylalanine <=> 2-Phenylacetamide. L-Phenylalanine + Oxygen <=> 2-Phenylacetamide + CO2 (R00698, EC 1.11.1.21). Catalysed by catalase-peroxidase: katG (BSY238_2924).
* (S)-4-Hydroxymandelate <=> 4-Hydroxyphenylglyoxylate. (S)-4-Hydroxymandelate + Oxygen <=> 4-Hydroxyphenylglyoxylate + Hydrogen peroxide (R06633, EC 1.1.3.46). Catalysed by 4-hydroxymandelate oxidase: BSY238_10.
* 4-Coumaryl alcohol <=> p-Hydroxyphenyl lignin (R04007, EC 1.11.1.21). Catalysed by catalase-peroxidase: katG.
* Coniferyl alcohol <=> Guaiacyl lignin (R02596, EC 1.11.1.21). Catalysed by catalase-peroxidase: katG.
* Sinapyl alcohol <=> Syringyl lignin (R03919, EC 1.11.1.21). Catalysed by catalase-peroxidase: katG.
* Itaconate <=> Itaconyl-CoA. ATP + Itaconate + CoA <=> ADP + Orthophosphate + Itaconyl-CoA (R02404, EC 6.2.1.5). Catalysed by succinyl-CoA synthetase alpha subunit: sucD; succinyl-CoA synthetase beta subunit: sucC.
* D-Fructose 6-phosphate <=> D-Fructose 1,6-bisphosphate. Diphosphate + D-Fructose 6-phosphate <=> Orthophosphate + D-Fructose 1,6-bisphosphate (R00764, EC 2.7.1.90). Catalysed by ATP-dependent phosphofructokinase / diphosphate-dependent phosphofructokinase: BSY238_3348.
* GTP <=> Guanosine 3'-diphosphate 5'-triphosphate. ATP + GTP <=> AMP + Guanosine 3'-diphosphate 5'-triphosphate (R00429, EC 2.7.6.5). Catalysed by GTP pyrophosphokinase: BSY238_2907; GTP diphosphokinase / guanosine-3',5'-bis(diphosphate) 3'-diphosphatase: BSY238_1377.
* Guanosine 3'-diphosphate 5'-triphosphate <=> Guanosine 3',5'-bis(diphosphate). Guanosine 3'-diphosphate 5'-triphosphate + H2O <=> Guanosine 3',5'-bis(diphosphate) + Orthophosphate (R03409, EC 3.6.1.11, 3.6.1.40). Catalysed by exopolyphosphatase / guanosine-5'-triphosphate,3'-diphosphate pyrophosphatase: BSY238_3585.
* Guanosine 3',5'-bis(diphosphate) <=> GDP. Guanosine 3',5'-bis(diphosphate) + H2O <=> GDP + Diphosphate (R00336, EC 3.1.7.2). Catalysed by GTP diphosphokinase / guanosine-3',5'-bis(diphosphate) 3'-diphosphatase: BSY238_1377.
* GDP <=> GTP. GTP + Pyruvate <=> GDP + Phosphoenolpyruvate (R00430, EC 2.7.1.40). Catalysed by pyruvate kinase: pyk.
* GTP <=> 3',5'-Cyclic GMP. GTP <=> 3',5'-Cyclic GMP + Diphosphate (R00434, EC 4.6.1.1). Catalysed by adenylate cyclase: BSY238_1609, BSY238_2508, BSY238_2558, BSY238_2883, BSY238_313.
* Guanine <=> GMP. GMP + Diphosphate <=> Guanine + 5-Phospho-alpha-D-ribose 1-diphosphate (R01229, EC 2.4.2.8). Catalysed by hypoxanthine phosphoribosyltransferase: BSY238_189.
* Xanthine <=> Xanthosine 5'-phosphate. Xanthosine 5'-phosphate + Diphosphate <=> Xanthine + 5-Phospho-alpha-D-ribose 1-diphosphate (R02142, EC 2.4.2.8). Catalysed by hypoxanthine phosphoribosyltransferase: BSY238_189.
* Xanthosine 5'-phosphate <=> Xanthosine. Xanthosine 5'-phosphate + H2O <=> Xanthosine + Orthophosphate (R02719, EC 3.1.3.5). Catalysed by 5'/3'-nucleotidase: surE; 5'-nucleotidase / UDP-sugar diphosphatase: BSY238_1468.
* Xanthosine <=> Xanthine. Xanthosine + Orthophosphate <=> Xanthine + alpha-D-Ribose 1-phosphate (R02297, EC 2.4.2.1). Catalysed by purine/pyrimidine-nucleoside phosphorylase: BSY238_2964.
* dGTP <=> dGMP. dGTP + H2O <=> dGMP + Diphosphate (R01855, EC 3.6.1.-). Catalysed by XTP/dITP diphosphohydrolase: rdgB (BSY238_1399).
* dGTP <=> Deoxyguanosine. dGTP + H2O <=> Deoxyguanosine + Triphosphate (R01856, EC 3.1.5.1). Catalysed by dGTPase: dgt (BSY238_1359).
* Deoxyguanosine <=> dGMP. dGMP + H2O <=> Deoxyguanosine + Orthophosphate (R01968, EC 3.1.3.5). Catalysed by 5'/3'-nucleotidase: surE; 5'-nucleotidase / UDP-sugar diphosphatase: BSY238_1468.
* Dihydrofolate <=> Folate. Dihydrofolate + NAD+ <=> Folate + NADH + H+ (R02235, EC 1.5.1.3). Catalysed by dihydrofolate reductase: BSY238_1513.
* Folate <=> Tetrahydrofolate. Tetrahydrofolate + 2 NAD+ <=> Folate + 2 NADH + 2 H+ (R00937, EC 1.5.1.3). Catalysed by dihydrofolate reductase: BSY238_1513.
* Folinic acid <=> 5,10-Methenyltetrahydrofolate. ATP + Folinic acid + H+ <=> ADP + Orthophosphate + 5,10-Methenyltetrahydrofolate (R02301, EC 6.3.3.2). Catalysed by 5-formyltetrahydrofolate cyclo-ligase: BSY238_1294.
* Tetrahydrofolate <=> 10-Formyltetrahydrofolate. L-Methionyl-tRNA + 10-Formyltetrahydrofolate <=> Tetrahydrofolate + N-Formylmethionyl-tRNA (R03940, EC 2.1.2.9). Catalysed by methionyl-tRNA formyltransferase: fmt (BSY238_1812).
* Tetrahydrofolate <=> 5,10-Methenyltetrahydrofolate. 5'-Phosphoribosylglycinamide + 5,10-Methenyltetrahydrofolate + H2O <=> 5'-Phosphoribosyl-N-formylglycinamide + Tetrahydrofolate (R04326, EC 2.1.2.2). Catalysed by phosphoribosylglycinamide formyltransferase 1: purN.
* Folate <=> Tetrahydrofolate. Tetrahydrofolate + 2 NADP+ <=> Folate + 2 NADPH + 2 H+ (R00940, EC 1.5.1.3). Catalysed by dihydrofolate reductase: BSY238_1513.
* Dihydrofolate <=> Folate. Dihydrofolate + NADP+ <=> Folate + NADPH + H+ (R02236, EC 1.5.1.3). Catalysed by dihydrofolate reductase: BSY238_1513.
* L-Methionine <=> Methanethiol. O-Acetyl-L-homoserine + Methanethiol <=> L-Methionine + Acetate (R00651, EC 2.5.1.49). Catalysed by O-acetylhomoserine (thiol)-lyase: BSY238_3187.
* Thiosulfate <=> Sulfite. Thiosulfate + Cyanide ion <=> Sulfite + Thiocyanate (R01931, EC 2.8.1.1). Catalysed by thiosulfate/3-mercaptopyruvate sulfurtransferase: BSY238_2602.
* P1,P4-Bis(5'-adenosyl)tetraphosphate <=> ADP. P1,P4-Bis(5'-adenosyl)tetraphosphate + H2O <=> 2 ADP (R00125, EC 3.6.1.41). Catalysed by bis(5'-nucleosyl)-tetraphosphatase (symmetrical): apaH (BSY238_2014).
* AMP <=> Adenosine. ATP + Adenosine <=> ADP + AMP (R00185, EC 2.7.1.20). Catalysed by adenosine kinase: BSY238_1648.
* Adenosine <=> Adenine. Adenosine + Orthophosphate <=> Adenine + alpha-D-Ribose 1-phosphate (R01561, EC 2.4.2.1). Catalysed by purine-nucleoside/S-methyl-5'-thioadenosine phosphorylase / adenosine deaminase: BSY238_65; purine/pyrimidine-nucleoside phosphorylase: BSY238_2964.
* AMP <=> Adenine. AMP + Diphosphate <=> Adenine + 5-Phospho-alpha-D-ribose 1-diphosphate (R00190, EC 2.4.2.7). Catalysed by adenine phosphoribosyltransferase: apt (BSY238_352).
* ATP <=> 3',5'-Cyclic AMP. ATP <=> 3',5'-Cyclic AMP + Diphosphate (R00089, EC 4.6.1.1). Catalysed by adenylate cyclase: BSY238_1609, BSY238_2508, BSY238_2558, BSY238_2883, BSY238_313.
* dATP <=> dADP. dATP + Pyruvate <=> dADP + Phosphoenolpyruvate (R01138, EC 2.7.1.40). Catalysed by pyruvate kinase: pyk.
* dADP <=> dAMP. ATP + dAMP <=> ADP + dADP (R01547, EC 2.7.4.3). Catalysed by adenylate kinase: BSY238_3347.
* dAMP <=> Deoxyadenosine. dAMP + H2O <=> Deoxyadenosine + Orthophosphate (R02088, EC 3.1.3.5). Catalysed by 5'/3'-nucleotidase: surE; 5'-nucleotidase / UDP-sugar diphosphatase: BSY238_1468.
* L-Methionine <=> L-Methionine S-oxide. L-Methionine + Thioredoxin disulfide + H2O <=> L-Methionine S-oxide + Thioredoxin (R02025, EC 1.8.4.14). Catalysed by L-methionine (R)-S-oxide reductase: BSY238_3580.
* Cob(I)yrinate a,c diamide <=> Adenosyl cobyrinate a,c diamide. Cob(I)yrinate a,c diamide + ATP <=> Adenosyl cobyrinate a,c diamide + Triphosphate (R05220, EC 2.5.1.17). Catalysed by cob(I)alamin adenosyltransferase: BSY238_2866.
* Phytyl diphosphate <=> Geranylgeranyl diphosphate. Geranylgeranyl diphosphate + 3 H+ + 3 NADPH <=> Phytyl diphosphate + 3 NADP+ (R02063, EC 1.3.1.83). Catalysed by geranylgeranyl diphosphate/geranylgeranyl-bacteriochlorophyllide a reductase: BSY238_2473.
* 1-(5'-Phosphoribosyl)-5-amino-4-imidazolecarboxamide <=> 5-Amino-4-imidazolecarboxyamide. 1-(5'-Phosphoribosyl)-5-amino-4-imidazolecarboxamide + Diphosphate <=> 5-Amino-4-imidazolecarboxyamide + 5-Phospho-alpha-D-ribose 1-diphosphate (R04378, EC 2.4.2.7). Catalysed by adenine phosphoribosyltransferase: apt.
* IMP <=> Hypoxanthine. IMP + Diphosphate <=> Hypoxanthine + 5-Phospho-alpha-D-ribose 1-diphosphate (R01132, EC 2.4.2.8). Catalysed by hypoxanthine phosphoribosyltransferase: BSY238_189.
* all-trans-Neurosporene <=> Chloroxanthin. all-trans-Neurosporene + H2O <=> Chloroxanthin (R07532, EC 4.2.1.131). Catalysed by carotenoid 1,2-hydratase: BSY238_2444.
* Chloroxanthin <=> 3,4-Dihydrospheroidene. Chloroxanthin + S-Adenosyl-L-methionine <=> 3,4-Dihydrospheroidene + S-Adenosyl-L-homocysteine (R07533, EC 2.1.1.210). Catalysed by demethylspheroidene O-methyltransferase: BSY238_2446.
* Chloroxanthin <=> Demethylspheroidene (R07534, EC 1.3.99.27). Catalysed by 1-hydroxycarotenoid 3,4-desaturase: crtI.
* Demethylspheroidene <=> Spheroidene. Demethylspheroidene + S-Adenosyl-L-methionine <=> Spheroidene + S-Adenosyl-L-homocysteine (R07535, EC 2.1.1.210). Catalysed by demethylspheroidene O-methyltransferase: BSY238_2446.
* Spheroidene <=> Hydroxyspheroidene. Spheroidene + H2O <=> Hydroxyspheroidene (R07536, EC 4.2.1.131). Catalysed by carotenoid 1,2-hydratase: BSY238_2444.
* Spheroidenone <=> Hydroxyspheroidenone. Spheroidenone + H2O <=> Hydroxyspheroidenone (R07539, EC 4.2.1.131). Catalysed by carotenoid 1,2-hydratase: BSY238_2444.
* Dimethylallyl diphosphate <=> tRNA containing 6-isopentenyladenosine. Dimethylallyl diphosphate + tRNA adenine <=> Diphosphate + tRNA containing 6-isopentenyladenosine (R01122, EC 2.5.1.75). Catalysed by tRNA dimethylallyltransferase: miaA (BSY238_2642).
* 3-Methyl-2-oxobutanoic acid <=> L-Valine. L-Valine + Pyruvate <=> 3-Methyl-2-oxobutanoic acid + L-Alanine (R01215, EC 2.6.1.66). Catalysed by alanine-synthesizing transaminase: BSY238_17.
* D-Fructose <=> D-Fructose 6-phosphate. ATP + D-Fructose <=> ADP + D-Fructose 6-phosphate (R00760, EC 2.7.1.4). Catalysed by fructokinase: BSY238_1787.
* D-Fructose 1-phosphate <=> Glycerone phosphate. D-Fructose 1-phosphate <=> Glycerone phosphate + D-Glyceraldehyde (R02568, EC 4.1.2.13). Catalysed by fructose-bisphosphate aldolase, class II: fba.
* D-Mannose <=> D-Mannose 6-phosphate. Protein N(pi)-phospho-L-histidine + D-Mannose <=> Protein histidine + D-Mannose 6-phosphate (R02630, EC 2.7.1.191). Catalysed by mannose PTS system EIIA component: BSY238_2015.
* CTP <=> CMP. CTP + H2O <=> CMP + Diphosphate (R00515, EC 3.6.1.-). Catalysed by nucleoside triphosphate pyrophosphatase: maf (BSY238_2165).
* CMP <=> Cytidine. CMP + H2O <=> Cytidine + Orthophosphate (R00511, EC 3.1.3.5). Catalysed by 5'/3'-nucleotidase: surE; 5'-nucleotidase / UDP-sugar diphosphatase: BSY238_1468.
* Cytidine <=> Cytosine. Cytidine + Orthophosphate <=> Cytosine + alpha-D-Ribose 1-phosphate (R02296, EC 2.4.2.2). Catalysed by purine/pyrimidine-nucleoside phosphorylase: BSY238_2964.
* CDP <=> CMP. ATP + CMP <=> ADP + CDP (R00512, EC 2.7.4.25). Catalysed by CMP/dCMP kinase: cmk (BSY238_3089).
* dCTP <=> dUTP. dCTP + H2O <=> dUTP + Ammonia (R02325, EC 3.5.4.13). Catalysed by dCTP deaminase: dcd (BSY238_1516).
* dUDP <=> dUMP. ATP + dUMP <=> ADP + dUDP (R02098, EC 2.7.4.9). Catalysed by dTMP kinase: tmk.
* L-Serine <=> 5,10-Methylenetetrahydromethanopterin. L-Serine + 5,6,7,8-Tetrahydromethanopterin <=> 5,10-Methylenetetrahydromethanopterin + Glycine + H2O (R09099, EC 2.1.2.1). Catalysed by glycine hydroxymethyltransferase: BSY238_257.
* D-Glycerate <=> 2-Hydroxy-3-oxopropanoate. D-Glycerate + NAD+ <=> 2-Hydroxy-3-oxopropanoate + NADH + H+ (R01745, EC 1.1.1.60). Catalysed by 2-hydroxy-3-oxopropionate reductase: BSY238_3511, BSY238_3512.
* D-Glycerate <=> 2-Hydroxy-3-oxopropanoate. D-Glycerate + NADP+ <=> 2-Hydroxy-3-oxopropanoate + NADPH + H+ (R01747, EC 1.1.1.60). Catalysed by 2-hydroxy-3-oxopropionate reductase: BSY238_3511, BSY238_3512.
* N-Acetyl-D-glucosamine <=> N-Acetyl-alpha-D-glucosamine 1-phosphate. N-Acetyl-D-glucosamine + ATP <=> N-Acetyl-alpha-D-glucosamine 1-phosphate + ADP (R08968, EC 2.7.1.162, 2.7.1.-). Catalysed by N-acetylmuramate 1-kinase: BSY238_2785.
* Chitobiose <=> N-Acetyl-D-glucosamine. Chitobiose + H2O <=> 2 N-Acetyl-D-glucosamine (R00022, EC 3.2.1.52). Catalysed by beta-N-acetylhexosaminidase: BSY238_3437.
* Uroporphyrinogen I <=> Coproporphyrinogen I. Uroporphyrinogen I <=> Coproporphyrinogen I + 4 CO2 (R04972, EC 4.1.1.37). Catalysed by uroporphyrinogen decarboxylase: hemE.
* Protoporphyrin <=> Magnesium protoporphyrin. ATP + Protoporphyrin + Magnesium cation + H2O <=> ADP + Orthophosphate + Magnesium protoporphyrin + 2 H+ (R03877, EC 6.6.1.1). Catalysed by magnesium chelatase subunit H: bchH (BSY238_2465); magnesium chelatase subunit D: bchD (BSY238_2440); magnesium chelatase subunit I: bchI (BSY238_2439).
* Magnesium protoporphyrin <=> Magnesium protoporphyrin monomethyl ester. S-Adenosyl-L-methionine + Magnesium protoporphyrin <=> S-Adenosyl-L-homocysteine + Magnesium protoporphyrin monomethyl ester (R04237, EC 2.1.1.11). Catalysed by magnesium-protoporphyrin O-methyltransferase: bchM (BSY238_2463).
* Links NADPH + Magnesium protoporphyrin monomethyl ester and NADP+ + Divinylprotochlorophyllide. Magnesium protoporphyrin monomethyl ester + 3 NADPH + 3 H+ + 3 Oxygen <=> Divinylprotochlorophyllide + 3 NADP+ + 5 H2O (R10068, EC 1.14.13.81). Catalysed by magnesium-protoporphyrin IX monomethyl ester (oxidative) cyclase: acsF (BSY238_2458).
* Divinylprotochlorophyllide <=> Protochlorophyllide. Divinylprotochlorophyllide + 2 H+ <=> Protochlorophyllide (R06271). Catalysed by divinyl protochlorophyllide a 8-vinyl-reductase: bchJ (BSY238_975).
* Chlorophyllide <=> Chlorophyll a. Chlorophyllide + Phytyl diphosphate <=> Chlorophyll a + Diphosphate (R06284, EC 2.5.1.62). Catalysed by chlorophyll/bacteriochlorophyll a synthase: bchG (BSY238_2471).
* Protochlorophyllide <=> Chlorophyllide. Chlorophyllide + Oxidized ferredoxin + 2 ADP + 2 Orthophosphate <=> Protochlorophyllide + Reduced ferredoxin + 2 ATP + 2 H2O (R06282, EC 1.3.7.7). Catalysed by light-independent protochlorophyllide reductase subunit L: bchL (BSY238_2464); light-independent protochlorophyllide reductase subunit N: bchN (BSY238_2467); light-independent protochlorophyllide reductase subunit B: bchB (BSY238_2466).
* Heme <=> Heme O. Heme + H2O + trans,trans-Farnesyl diphosphate <=> Heme O + Diphosphate (R07411, EC 2.5.1.141). Catalysed by heme o synthase: cyoE (BSY238_2250).
* Heme O <=> Heme A. Heme O + H2O + 2 Acceptor <=> Heme A + 2 Reduced acceptor (R07412, EC 1.17.99.9). Catalysed by heme a synthase: BSY238_2249.
* Heme <=> Biliverdin. Heme + 6 Reduced ferredoxin + 3 Oxygen + 6 H+ <=> Biliverdin + Fe2+ + CO + 6 Oxidized ferredoxin + 3 H2O (R11579, EC 1.14.15.20). Catalysed by heme oxygenase (biliverdin-producing, ferredoxin): BSY238_2478.
* Hydroxyproline <=> L-1-Pyrroline-3-hydroxy-5-carboxylate. Hydroxyproline + NAD+ <=> L-1-Pyrroline-3-hydroxy-5-carboxylate + NADH + H+ (R03291, EC 1.5.1.2). Catalysed by pyrroline-5-carboxylate reductase: proC.
* Hydroxyproline <=> L-1-Pyrroline-3-hydroxy-5-carboxylate. Hydroxyproline + NADP+ <=> L-1-Pyrroline-3-hydroxy-5-carboxylate + NADPH + H+ (R03293, EC 1.5.1.2). Catalysed by pyrroline-5-carboxylate reductase: proC.
* alpha-D-Ribose 1-phosphate <=> D-Ribose 5-phosphate (R01057, EC 5.4.2.2). Catalysed by phosphomannomutase / phosphoglucomutase: BSY238_3277.
* UMP <=> UTP. UTP + H2O <=> UMP + Diphosphate (R00662, EC 3.6.1.-). Catalysed by nucleoside triphosphate pyrophosphatase: maf; UTP pyrophosphatase: BSY238_1682.
* UMP <=> Uridine. UMP + H2O <=> Uridine + Orthophosphate (R00963, EC 3.1.3.5). Catalysed by 5'/3'-nucleotidase: surE; 5'-nucleotidase / UDP-sugar diphosphatase: BSY238_1468.
* UMP <=> Uracil. UMP + Diphosphate <=> Uracil + 5-Phospho-alpha-D-ribose 1-diphosphate (R00966, EC 2.4.2.9). Catalysed by pyrimidine operon attenuation protein / uracil phosphoribosyltransferase: BSY238_2209.
* Thiamin diphosphate <=> Thiamin monophosphate. Thiamin diphosphate + H2O <=> Thiamin monophosphate + Orthophosphate (R00615, EC 3.6.1.-). Catalysed by ribosome biogenesis GTPase / thiamine phosphate phosphatase: rsgA.
* Thiamin diphosphate <=> Thiamin triphosphate. Thiamin diphosphate + ADP <=> Thiamin triphosphate + AMP (R11319, EC 2.7.4.3). Catalysed by adenylate kinase: BSY238_3347.
* Inositol 1-phosphate <=> myo-Inositol. Inositol 1-phosphate + H2O <=> myo-Inositol + Orthophosphate (R01185, EC 3.1.3.25). Catalysed by myo-inositol-1(or 4)-monophosphatase: BSY238_1257, BSY238_282.
* Triacylated phosphatidyl-myo-inositol monomannoside <=> Triacylated phosphatidyl-myo-inositol dimannoside. GDP-D-mannose + Triacylated phosphatidyl-myo-inositol monomannoside <=> GDP + Triacylated phosphatidyl-myo-inositol dimannoside (R12041, EC 2.4.1.346). Catalysed by phosphatidyl-myo-inositol dimannoside synthase: BSY238_1072.
* Phosphatidyl-myo-inositol monomannoside <=> Phosphatidyl-myo-inositol dimannoside. GDP-D-mannose + Phosphatidyl-myo-inositol monomannoside <=> GDP + Phosphatidyl-myo-inositol dimannoside (R12040, EC 2.4.1.346). Catalysed by phosphatidyl-myo-inositol dimannoside synthase: BSY238_1072.
* Menaquinone <=> Menaquinol. Menaquinone + H+ + NADH <=> Menaquinol + NAD+ (R02964, EC 1.6.5.2). Catalysed by NAD(P)H dehydrogenase (quinone): wrbA (BSY238_2586), BSY238_3493.
* 2-Polyprenyl-6-methoxyphenol <=> 2-Polyprenyl-6-methoxy-1,4-benzoquinone. 2-Polyprenyl-6-methoxyphenol + Oxygen <=> 2-Polyprenyl-6-methoxy-1,4-benzoquinone + H2O (R08773, EC 1.14.13.-). Catalysed by 2-octaprenyl-6-methoxyphenol hydroxylase: BSY238_2775.
* 2-Polyprenyl-6-methoxy-1,4-benzoquinone <=> 2-Polyprenyl-3-methyl-6-methoxy-1,4-benzoquinone. 2-Polyprenyl-6-methoxy-1,4-benzoquinone + S-Adenosyl-L-methionine <=> 2-Polyprenyl-3-methyl-6-methoxy-1,4-benzoquinone + S-Adenosyl-L-homocysteine (R08774). Catalysed by demethylmenaquinone methyltransferase / 2-methoxy-6-polyprenyl-1,4-benzoquinol methylase: BSY238_1739.
* 2-Polyprenyl-3-methyl-6-methoxy-1,4-benzoquinone <=> 2-Polyprenyl-3-methyl-5-hydroxy-6-methoxy-1,4-benzoquinone. 2-Polyprenyl-3-methyl-6-methoxy-1,4-benzoquinone + Reduced acceptor + Oxygen <=> 2-Polyprenyl-3-methyl-5-hydroxy-6-methoxy-1,4-benzoquinone + Acceptor + H2O (R08775, EC 1.14.13.-). Catalysed by 3-demethoxyubiquinol 3-hydroxylase: BSY238_1439, BSY238_2099.
* Links Ubiquinol and Ubiquinone. 2 Ubiquinol + Oxygen + 4 H+ <=> 2 Ubiquinone + 2 H2O + 4 H+ (R11325, EC 7.1.1.7). Catalysed by cytochrome bd ubiquinol oxidase subunit I: BSY238_48; cytochrome bd ubiquinol oxidase subunit II: cydB (BSY238_49).
* meso-2,6-Diaminoheptanedioate <=> UDP-N-acetylmuramoyl-L-alanyl-gamma-D-glutamyl-meso-2,6-diaminopimelate. ATP + UDP-N-acetylmuramoyl-L-alanyl-D-glutamate + meso-2,6-Diaminoheptanedioate <=> ADP + Orthophosphate + UDP-N-acetylmuramoyl-L-alanyl-gamma-D-glutamyl-meso-2,6-diaminopimelate (R02788, EC 6.3.2.13). Catalysed by UDP-N-acetylmuramoyl-L-alanyl-D-glutamate--2,6-diaminopimelate ligase: murE (BSY238_935).
* UDP-N-acetylmuramoyl-L-alanyl-gamma-D-glutamyl-meso-2,6-diaminopimelate <=> UDP-N-acetylmuramoyl-L-alanyl-D-glutamyl-6-carboxy-L-lysyl-D-alanyl-D-alanine. ATP + UDP-N-acetylmuramoyl-L-alanyl-gamma-D-glutamyl-meso-2,6-diaminopimelate + D-Alanyl-D-alanine <=> ADP + Orthophosphate + UDP-N-acetylmuramoyl-L-alanyl-D-glutamyl-6-carboxy-L-lysyl-D-alanyl-D-alanine (R04617, EC 6.3.2.10). Catalysed by UDP-N-acetylmuramoyl-tripeptide--D-alanyl-D-alanine ligase: murF (BSY238_936).
* UDP-N-acetylmuramoyl-L-alanyl-D-glutamyl-6-carboxy-L-lysyl-D-alanyl-D-alanine <=> Undecaprenyl-diphospho-N-acetylmuramoyl-L-alanyl-D-glutamyl-meso-2,6-diaminopimeloyl-D-alanyl-D-alanine. UDP-N-acetylmuramoyl-L-alanyl-D-glutamyl-6-carboxy-L-lysyl-D-alanyl-D-alanine + di-trans,poly-cis-Undecaprenyl phosphate <=> UMP + Undecaprenyl-diphospho-N-acetylmuramoyl-L-alanyl-D-glutamyl-meso-2,6-diaminopimeloyl-D-alanyl-D-alanine (R05630, EC 2.7.8.13). Catalysed by phospho-N-acetylmuramoyl-pentapeptide-transferase: mraY (BSY238_937).
* Undecaprenyl-diphospho-N-acetylmuramoyl-L-alanyl-D-glutamyl-meso-2,6-diaminopimeloyl-D-alanyl-D-alanine <=> Undecaprenyl-diphospho-N-acetylmuramoyl-(N-acetylglucosamine)-L-alanyl-D-glutamyl-meso-2,6-diaminopimeloyl-D-alanyl-D-alanine. Undecaprenyl-diphospho-N-acetylmuramoyl-L-alanyl-D-glutamyl-meso-2,6-diaminopimeloyl-D-alanyl-D-alanine + UDP-N-acetyl-alpha-D-glucosamine <=> Undecaprenyl-diphospho-N-acetylmuramoyl-(N-acetylglucosamine)-L-alanyl-D-glutamyl-meso-2,6-diaminopimeloyl-D-alanyl-D-alanine + UDP (R05032, EC 2.4.1.227). Catalysed by UDP-N-acetylglucosamine--N-acetylmuramyl-(pentapeptide) pyrophosphoryl-undecaprenol N-acetylglucosamine transferase: murG (BSY238_940).
* O-Succinyl-L-homoserine <=> 2-Oxobutanoate. O-Succinyl-L-homoserine + H2O <=> 2-Oxobutanoate + Succinate + Ammonia (R00999, EC 2.5.1.48). Catalysed by cystathionine gamma-synthase: BSY238_316.
* O-Succinyl-L-homoserine <=> L-Homocysteine. O-Succinyl-L-homoserine + Hydrogen sulfide <=> L-Homocysteine + Succinate (R01288, EC 2.5.1.48, 2.5.1.-). Catalysed by cystathionine gamma-synthase: BSY238_316; O-succinylhomoserine sulfhydrylase: metZ (BSY238_721).
* (Indol-3-yl)acetamide <=> Indole-3-acetate. (Indol-3-yl)acetamide + H2O <=> Indole-3-acetate + Ammonia (R03096, EC 3.5.1.4). Catalysed by amidase: BSY238_1575, BSY238_1578, BSY238_2106.
* 3-Indoleacetonitrile <=> Indole-3-acetate. 3-Indoleacetonitrile + 2 H2O <=> Indole-3-acetate + Ammonia (R03093, EC 3.5.5.1). Catalysed by nitrilase: BSY238_2415.
* 3-Hydroxyanthranilate <=> Cinnavalininate. 2 3-Hydroxyanthranilate + 4 Oxygen <=> Cinnavalininate + 2 Superoxide + 2 Hydrogen peroxide + 2 H+ (R02670, EC 1.11.1.21, 1.11.1.6). Catalysed by catalase: BSY238_1152, BSY238_965; catalase-peroxidase: katG.
* Nicotinate D-ribonucleotide <=> Nicotinate D-ribonucleoside. Nicotinate D-ribonucleotide + H2O <=> Nicotinate D-ribonucleoside + Orthophosphate (R03346, EC 3.1.3.5). Catalysed by 5'/3'-nucleotidase: surE; 5'-nucleotidase / UDP-sugar diphosphatase: BSY238_1468.
* NAD+ <=> NADP+. ATP + NAD+ <=> ADP + NADP+ (R00104, EC 2.7.1.23). Catalysed by NAD+ kinase: BSY238_3173.
* NAD+ <=> NADP+. NADPH + NAD+ + H+ <=> NADP+ + NADH + H+ (R13176, EC 7.1.1.1). Catalysed by proton-translocating NAD(P)+ transhydrogenase subunit alpha: BSY238_2874, BSY238_2875; proton-translocating NAD(P)+ transhydrogenase subunit beta: BSY238_2876.
* dGDP <=> dGTP. dGTP + Pyruvate <=> dGDP + Phosphoenolpyruvate (R01858, EC 2.7.1.40). Catalysed by pyruvate kinase: pyk.
* dGDP <=> dGMP. ATP + dGMP <=> ADP + dGDP (R02090, EC 2.7.4.8). Catalysed by guanylate kinase: gmk.
* dCDP <=> dCMP. ATP + dCMP <=> ADP + dCDP (R01665, EC 2.7.4.25). Catalysed by CMP/dCMP kinase: cmk.
* L-Alanine <=> D-Alanine (R00401, EC 5.1.1.1). Catalysed by alanine racemase: alr (BSY238_234).
* Formate <=> CO2. Formate + NAD+ <=> H+ + CO2 + NADH (R00519, EC 1.17.1.9). Catalysed by formate dehydrogenase major subunit: BSY238_3484, BSY238_788; formate dehydrogenase iron-sulfur subunit: BSY238_787; formate dehydrogenase subunit gamma: BSY238_785; formate dehydrogenase beta subunit: BSY238_3483.
* 5,10-Methenyltetrahydromethanopterin <=> 5,10-Methylenetetrahydromethanopterin. 5,10-Methylenetetrahydromethanopterin + NADP+ <=> 5,10-Methenyltetrahydromethanopterin + NADPH (R08059, EC 1.5.1.-). Catalysed by methylenetetrahydrofolate/methylenetetrahydromethanopterin dehydrogenase (NADP+): mtdA; methylene-tetrahydromethanopterin dehydrogenase: BSY238_3294.
* 4-Guanidinobutanamide <=> 4-Guanidinobutanoate. 4-Guanidinobutanamide + H2O <=> 4-Guanidinobutanoate + Ammonia (R03180, EC 3.5.1.4). Catalysed by amidase: BSY238_1575, BSY238_1578, BSY238_2106.
* Indole <=> L-Tryptophan. L-Serine + Indole <=> L-Tryptophan + H2O (R00674, EC 4.2.1.20). Catalysed by tryptophan synthase alpha chain: trpA; tryptophan synthase beta chain: trpB.
* Pyridoxal phosphate <=> Pyridoxamine phosphate. Pyridoxamine phosphate + H2O + Oxygen <=> Pyridoxal phosphate + Ammonia + Hydrogen peroxide (R00277, EC 1.4.3.5). Catalysed by pyridoxamine 5'-phosphate oxidase: pdxH.
* Tryptamine <=> Indole-3-acetaldehyde. Tryptamine + H2O + Oxygen <=> Indole-3-acetaldehyde + Ammonia + Hydrogen peroxide (R02173, EC 1.4.3.4). Catalysed by monoamine oxidase: BSY238_1199.
* Thymine <=> Thymidine. Thymidine + Orthophosphate <=> Thymine + 2-Deoxy-D-ribose 1-phosphate (R01570, EC 2.4.2.2). Catalysed by purine/pyrimidine-nucleoside phosphorylase: BSY238_2964.
* dTTP <=> dTMP. dTTP + H2O <=> dTMP + Diphosphate (R11323, EC 3.6.1.-). Catalysed by nucleoside triphosphate pyrophosphatase: maf.
* Thymidine <=> dTMP. dTMP + H2O <=> Thymidine + Orthophosphate (R01569, EC 3.1.3.5). Catalysed by 5'/3'-nucleotidase: surE; 5'-nucleotidase / UDP-sugar diphosphatase: BSY238_1468.
* 7,8-Diaminononanoate <=> 8-Amino-7-(carboxyamino)nonanoate. 7,8-Diaminononanoate + CO2 <=> 8-Amino-7-(carboxyamino)nonanoate (R12933, EC 6.3.3.3). Catalysed by dethiobiotin synthetase: bioD.
* 3-Hydroxypimeloyl-CoA <=> 3-Oxopimeloyl-CoA. 3-Hydroxypimeloyl-CoA + NAD+ <=> 3-Oxopimeloyl-CoA + NADH + H+ (R05305, EC 1.1.1.35). Catalysed by 3-hydroxyacyl-CoA dehydrogenase / enoyl-CoA hydratase / 3-hydroxybutyryl-CoA epimerase: BSY238_2421; 3-hydroxyacyl-CoA dehydrogenase: BSY238_2424.
* 3-Oxopimeloyl-CoA <=> Glutaryl-CoA. 3-Oxopimeloyl-CoA + CoA <=> Glutaryl-CoA + Acetyl-CoA (R05586, EC 2.3.1.16). Catalysed by acetyl-CoA acyltransferase: BSY238_2425.
* Biotin <=> Biotinyl-5'-AMP. ATP + Biotin <=> Diphosphate + Biotinyl-5'-AMP (R01074, EC 6.3.4.15). Catalysed by BirA family transcriptional regulator, biotin operon repressor / biotin---[acetyl-CoA-carboxylase] ligase: BSY238_997.
* Biotinyl-5'-AMP <=> Holo-[carboxylase]. Biotinyl-5'-AMP + Apo-[carboxylase] <=> AMP + Holo-[carboxylase] (R05145, EC 6.3.4.15). Catalysed by BirA family transcriptional regulator, biotin operon repressor / biotin---[acetyl-CoA-carboxylase] ligase: BSY238_997.
* Urea <=> HCO3-. Urea + 2 H2O <=> HCO3- + 2 Ammonia (R13420, EC 3.5.1.5). Catalysed by urease subunit alpha: ureC (BSY238_2124), ureC (BSY238_702); urease subunit beta: ureB (BSY238_2122); urease subunit gamma: ureA (BSY238_2120); urease subunit gamma/beta: ureB (BSY238_703).
* HCO3- <=> CO2. HCO3- + H+ <=> CO2 + H2O (R10092, EC 4.2.1.1). Catalysed by carbonic anhydrase: BSY238_1277, BSY238_1973, BSY238_597; carbonic anhydrase: BSY238_2219.
* S-Adenosyl-L-homocysteine <=> S-Inosyl-L-homocysteine. S-Adenosyl-L-homocysteine + H2O <=> S-Inosyl-L-homocysteine + Ammonia (R00193, EC 3.5.4.28). Catalysed by 5-methylthioadenosine/S-adenosylhomocysteine deaminase: BSY238_3082.
* 7,8-Dihydrobiopterin <=> Biopterin. 7,8-Dihydrobiopterin + NADP+ <=> Biopterin + NADPH + H+ (R12644, EC 1.5.1.33). Catalysed by pteridine reductase: BSY238_1608.
* Tetrahydrobiopterin <=> Biopterin. Tetrahydrobiopterin + 2 NADP+ <=> Biopterin + 2 NADPH + 2 H+ (R01812, EC 1.5.1.33). Catalysed by pteridine reductase: BSY238_1608.
* 4a-Hydroxytetrahydrobiopterin <=> Dihydrobiopterin. 4a-Hydroxytetrahydrobiopterin <=> Dihydrobiopterin + H2O (R04734, EC 4.2.1.96). Catalysed by 4a-hydroxytetrahydrobiopterin dehydratase: BSY238_2984, BSY238_3339.
* Tetrahydrobiopterin <=> 7,8-Dihydrobiopterin. Tetrahydrobiopterin + NADP+ <=> 7,8-Dihydrobiopterin + NADPH + H+ (R11765, EC 1.5.1.3, 1.5.1.33). Catalysed by dihydrofolate reductase: BSY238_1513; pteridine reductase: BSY238_1608.
* O-Acetyl-L-serine <=> S-Sulfo-L-cysteine. O-Acetyl-L-serine + Thiosulfate <=> S-Sulfo-L-cysteine + Acetate (R03132, EC 2.5.1.144). Catalysed by S-sulfo-L-cysteine synthase (O-acetyl-L-serine-dependent): cysM (BSY238_3096).
* Tyramine <=> 4-Hydroxyphenylacetaldehyde. Tyramine + H2O + Oxygen <=> 4-Hydroxyphenylacetaldehyde + Ammonia + Hydrogen peroxide (R02382, EC 1.4.3.4). Catalysed by monoamine oxidase: BSY238_1199.
* 1-Hydroxy-1,2-dihydrolycopene <=> 3,4-Dihydroanhydrorhodovibrin. 1-Hydroxy-1,2-dihydrolycopene + S-Adenosyl-L-methionine <=> 3,4-Dihydroanhydrorhodovibrin + S-Adenosyl-L-homocysteine (R07527, EC 2.1.1.210). Catalysed by demethylspheroidene O-methyltransferase: BSY238_2446.
* 3,4-Dihydroanhydrorhodovibrin <=> 3',4'-Dihydrorhodovibrin. 3,4-Dihydroanhydrorhodovibrin + H2O <=> 3',4'-Dihydrorhodovibrin (R07528, EC 4.2.1.131). Catalysed by carotenoid 1,2-hydratase: BSY238_2444.
* 3',4'-Dihydrorhodovibrin <=> 3,4,3',4'-Tetrahydrospirilloxanthin. 3',4'-Dihydrorhodovibrin + S-Adenosyl-L-methionine <=> 3,4,3',4'-Tetrahydrospirilloxanthin + S-Adenosyl-L-homocysteine (R07529, EC 2.1.1.210). Catalysed by demethylspheroidene O-methyltransferase: BSY238_2446.
* Reduced FMN <=> Prenylated FMNH2. Dimethylallyl phosphate + Reduced FMN <=> Prenylated FMNH2 + Orthophosphate (R11225, EC 2.5.1.129). Catalysed by flavin prenyltransferase: BSY238_1719.
* Formaldehyde <=> Formate. Formaldehyde + NAD+ + H2O <=> Formate + NADH + H+ (R00604, EC 1.2.1.46). Catalysed by glutathione-independent formaldehyde dehydrogenase: BSY238_2751.
* 5,6,7,8-Tetrahydromethanopterin + Formaldehyde <=> 5,10-Methylenetetrahydromethanopterin. 5,6,7,8-Tetrahydromethanopterin + Formaldehyde <=> 5,10-Methylenetetrahydromethanopterin + H2O (R08058, EC 4.2.1.147). Catalysed by 5,6,7,8-tetrahydromethanopterin hydro-lyase: fae (BSY238_1372), fae (BSY238_3289).
* Methylamine <=> N-Methyl-L-glutamate. Methylamine + L-Glutamate <=> Ammonia + N-Methyl-L-glutamate (R01586, EC 2.1.1.21). Catalysed by methylamine---glutamate N-methyltransferase subunit A: BSY238_1559; methylamine---glutamate N-methyltransferase subunit B: BSY238_1558; methylamine---glutamate N-methyltransferase subunit C: BSY238_1557.
* Trimethylamine N-oxide <=> Dimethylamine. Trimethylamine N-oxide <=> Dimethylamine + Formaldehyde (R02512, EC 4.1.2.32). Catalysed by trimethylamine-oxide aldolase: BSY238_2317.
